One subsystem of Path2Models BMID000000142093, a genome-scale metabolic model of Escherichia coli O104:H4 (strain 2011C-3493): 1 reaction and 1 gene.
The model assigns no subsystems; reactions are grouped by the KEGG pathway of their KEGG reaction, so a group may be only a fragment of its pathway. Arrows are two-way because the pipeline did not curate directions.

reaction | equation | compartment | EC | gene rule | PMID
Phenylacetaldehyde:NAD+ oxidoreductase | H2O + phenylacetaldehyde + NAD(+) ⇌ 2 H(+) + NADH(2-) + phenylacetate | intracellular | 1.2.1.39, 1.2.1.5 | O3K_13545 | -

Subsystem: Styrene degradation